glyoxylatecycle in an organism or community that the file does not name
Subsystem of Oxford Tomato Core Model (taritkonuntakiet/dphil-fba-models), a genome-scale metabolic model of an organism or community that the file does not name. It holds 12 reactions.

1. ACONITATEDEHYDR-RXN:Aconitate hydratase (ACONITATEDEHYDR_RXN_c), EC 4.2.1.3
   Citrate <=> CIS-ACONITATE + H2O  (cytoplasm)

2. ACONITATEHYDR-RXN:NIL (ACONITATEHYDR_RXN_c), EC 4.2.1.3
   CIS-ACONITATE + H2O <=> THREO-DS-ISO-CITRATE  (cytoplasm)

3. ISOCIT-CLEAV-RXN:Isocitrate lyase (ISOCIT_CLEAV_RXN_x), EC 4.1.3.1
   THREO-DS-ISO-CITRATE => Succinate + Glyoxalate  (peroxisome)

4. MALSYN-RXN:NIL (MALSYN_RXN_x), EC 2.3.3.9
   Glyoxalate + H2O + ACETYL-COA => L-Malate + CO-A + H+  (peroxisome)

5. MALATE-DEH-RXN:Malate dehydrogenase (MALATE_DEH_RXN_x), EC 1.1.1.37
   L-Malate + NAD <=> H+ + NADH + OXALACETIC_ACID  (peroxisome)

6. CITSYN-RXN:Citrate (si)-synthase (CITSYN_RXN_x), EC 2.3.3.1
   OXALACETIC_ACID + H2O + ACETYL-COA => Citrate + CO-A + H+  (peroxisome)

7. MALATE-DEH-RXN:Malate dehydrogenase (MALATE_DEH_RXN_c), EC 1.1.1.37
   L-Malate + NAD <=> NADH + OXALACETIC_ACID + H+  (cytoplasm)

8. MALATE-DEH-RXN:Malate dehydrogenase (MALATE_DEH_RXN_p), EC 1.1.1.37
   L-Malate + NAD <=> H+ + OXALACETIC_ACID + NADH  (plastid)

9. MALATE-DEH-RXN:Malate dehydrogenase (MALATE_DEH_RXN_m), EC 1.1.1.37
   L-Malate + NAD <=> NADH + OXALACETIC_ACID + H+  (mitochondrion)

10. CITSYN-RXN:Citrate (si)-synthase (CITSYN_RXN_m), EC 2.3.3.1
   H2O + OXALACETIC_ACID + ACETYL-COA => CO-A + Citrate + H+  (mitochondrion)

11. ACONITATEDEHYDR-RXN:Aconitate hydratase (ACONITATEDEHYDR_RXN_m), EC 4.2.1.3
   Citrate <=> H2O + CIS-ACONITATE  (mitochondrion)

12. ACONITATEHYDR-RXN:NIL (ACONITATEHYDR_RXN_m), EC 4.2.1.3
   H2O + CIS-ACONITATE <=> THREO-DS-ISO-CITRATE  (mitochondrion)